Reactions with no subsystem in Yarrowia lipolytica
Subsystem of Genome-scale model of Yarrowia lipolytica W29 (yhong075-sketch/iyali26_gem), a genome-scale metabolic model of Yarrowia lipolytica. It holds 114 reactions and 54 genes.

reaction | equation | compartment | EC | gene rule | PMID
NAD diphosphatase | NAD + H2O → AMP + NMN | peroxisome | 3.6.1.22 | YALI1_F11635g | -
NAD synthase | ATP + H2O + deamido-NAD(+) + L-glutamine → AMP + diphosphate + NAD + L-glutamate | nucleus | 6.3.5.1 | YALI1_A21156g | -
nicotinamide-nucleotide adenylyltransferase | ATP + NMN → diphosphate + NAD | nucleus | 2.7.7.1, 2.7.7.18 | COBRAProtein538 or YALI1_A20611g | -
nucleoside diphosphatase | H2O + UDP → phosphate + UMP | Golgi apparatus | 3.6.1.42 | YALI1_C25093g | -
Nucleoside-diphosphatase (UDP), Golgi apparatus | UDP + H2O ⇌ UMP + phosphate + H+_p+1 | Golgi apparatus | 3.1.3.2 | COBRAProtein94 | -
nucleoside-diphosphatase (GDP), Golgi | GDP + H2O → phosphate + GMP | Golgi apparatus | 3.6.1.42 | YALI1_C25093g | -
reduced glutathione via ABC system | H2O [cytoplasm] + ATP [cytoplasm] + glutathione [cytoplasm] → phosphate [cytoplasm] + ADP [cytoplasm] + glutathione [vacuole] | several | 7.4.2.10 | COBRAProtein601 or YALI1_F15961g | - Closed in the default model.
ribonucleotide reductase | ADP + TRX1 → H2O + dADP + TRX1-disulphide | nucleus | 1.17.4.1 | YALI1_D04261g or YALI1_F39330g or YALI1_B05072g | -
ribonucleotide reductase | TRX1 + CDP → H2O + TRX1-disulphide + dCDP | nucleus | 1.17.4.1 | YALI1_D04261g or YALI1_F39330g or YALI1_B05072g | -
ribonucleotide reductase | TRX1 + GDP → H2O + TRX1-disulphide + dGDP | nucleus | 1.17.4.1 | YALI1_D04261g or YALI1_F39330g or YALI1_B05072g | -
taurcholate via ABC system | H2O [cytoplasm] + ATP [cytoplasm] + taurocholic acid [cytoplasm] → phosphate [cytoplasm] + ADP [cytoplasm] + taurocholic acid [vacuole] | several | - | YALI1_E17258g | - Closed in the default model.
thiamin diphosphatase | 2 H2O + TDP → 2 phosphate + H+_p+1 + thiamine | extracellular | 3.1.3.2 | YALI1_C09285g or (YALI1_A12688g and COBRAProtein92 and YALI1_E38701g and COBRAProtein94 and YALI1_F30289g and YALI1_F33143g) | -
UMP kinase | ATP + UMP ⇌ ADP + UDP | nucleus | 2.7.4.14, 2.7.4.22, 2.7.4.4 | YALI1_F12969g | -
uridylate kinase (dUMP) | ATP + dUMP ⇌ ADP + dUDP | nucleus | 2.7.4.9, 2.7.4.13, 2.7.4.14, 2.7.4.4 | YALI1_F12969g | -
5-formyltetrahydrofolate:10-formyltetrahydrofolate isomerase | H2O + ATP + 5-formyltetrahydrofolic acid → phosphate + ADP + 10-formyl-THF | cytoplasm | - | - | -
cholestenol delta-isomerase, lumped reaction | oxygen + S-adenosyl-L-methionine + zymosterol → 2 H2O + S-adenosyl-L-homocysteine + ergosta-5,7,22,24(28)-tetraen-3beta-ol + H+_p+1 | cytoplasm | 5.3.3.5 | - | - Closed in the default model.
poylamine oxidase | H2O + oxygen + spermine + H+_p+1 → 3-aminopropanal + hydrogen peroxide + spermidine | cytoplasm | 1.5.3.16 | YALI1_B30275g | -
spermidine acetyltransferase | acetyl-CoA + spermidine + 2 H+_p+1 → CoA + N(1)-acetylspermidine | cytoplasm | 2.3.1.57 | - | -
polyamine oxidase | H2O + oxygen + N(1)-acetylspermidine → 3-aminopropanal + hydrogen peroxide + N-acetylputrescine + H+_p+1 | cytoplasm | - | YALI1_B30275g | -
UDP-glucose:ergosterol glucosyltransferase | UDP-D-glucose + ergosterol + 2 H+_p+1 → UDP + ergosterol 3-beta-D-glucoside | cytoplasm | 2.4.1.-, 2.4.1.173 | COBRAProtein653 | -
4-amino-5-hydroxymethyl-2-methylpyrimidine synthetase | 3 H+_p+1 + 5'-phosphoribosyl-5-aminoimidazole → phosphate + 4-amino-5-hydroxymethyl-2-methylpyrimidine + glycolaldehyde | cytoplasm | - | - | -
diamine transaminase | acetyl-CoA + spermine + 3 H+_p+1 → CoA + N(1)-acetylspermine | cytoplasm | 2.3.1.57 | - | -
poylamine oxidase | H2O + oxygen + N(1)-acetylspermine → 3-aminopropanal + hydrogen peroxide + N(1)-acetylspermidine | cytoplasm | 1.5.3.16 | YALI1_B30275g | -
L-2-amino-3-oxobutanoate decarboxylation (spontaneous) | H+_p+1 + L-2-amino-3-oxobutanoate → CO2 + aminoacetone | cytoplasm | 1.1.1.381 | - | -
methylglyoxal synthase | dihydroxyacetone phosphate + 2 H+_p+1 → phosphate + methylglyoxal | cytoplasm | 4.2.3.3 | - | -
pyridoxamine phosphatase | H2O + pyridoxamine 5'-phosphate + H+_p+1 → phosphate + pyridoxamine | cytoplasm | - | - | -
pyridoxamine kinase | ATP + pyridoxamine → ADP + pyridoxamine 5'-phosphate | cytoplasm | 2.7.1.35 | COBRAProtein874 | -
pyrimidine phosphatase | H2O + 5-amino-6-(5-phosphoribitylamino)uracil + 2 H+_p+1 → phosphate + 5-amino-6-(D-ribitylamino)uracil | cytoplasm | - | - | -
thiazole phosphate synthesis (ribose 5-phosphate) | H+_p+1 + L-glycine + L-cysteine + O-acetyl-L-homoserine + ribose-5-phosphate → pyruvate + 3 H2O + ammonium + CO2 + gamma-aminobutyrate + acetate + 4-methyl-5-(2-phosphonooxyethyl)thiazole | cytoplasm | 2.4.2.60 | COBRAProtein875 | -
thiazole phosphate synthesis (xylulose 5-phosphate) | H+_p+1 + L-glycine + L-cysteine + O-acetyl-L-homoserine + D-xylulose 5-phosphate → pyruvate + 3 H2O + ammonium + CO2 + gamma-aminobutyrate + acetate + 4-methyl-5-(2-phosphonooxyethyl)thiazole | cytoplasm | - | - | -
spontaneous 2-amino-3-carboxymuconate-6-semialdehyde to quinolinate | 2-amino-3-carboxymuconate-6-semialdehyde + H+_p+1 → H2O + quinolinate | cytoplasm | - | - | -
ALCDH nadp hi | ethanol + NADP(+)_C21H28N7O17P3 ⇌ H+_p+1 + NADPH + acetaldehyde | cytoplasm | 1.1.1.1 | COBRAProtein119 or COBRAProtein122 or COBRAProtein123 | -
CYST II | 3-phospho-serine + hydrogen sulfide + H+_p+1 ⇌ L-cysteine + phosphate | cytoplasm | 2.5.1.47 | COBRAProtein257 | -
newBiom | 17.05 H2O [cytoplasm] + 0.29902 L-glutamate [cytoplasm] + 0.05023 L-methionine [cytoplasm] + 0.04558 AMP [cytoplasm] + 0.00357 dAMP [cytoplasm] + 0.04558 GMP [cytoplasm] + 0.04429 CMP [cytoplasm] + 0.45457 L-alanine [cytoplasm] + 0.10443 L-glutamine [cytoplasm] + 17.05 ATP [cytoplasm] + 0.05953 UMP [cytoplasm] + 0.29476 L-aspartate [cytoplasm] + 0.28772 L-glycine [cytoplasm] + 0.02814 trehalose [cytoplasm] + 0.15922 L-arginine [cytoplasm] + 0.10076 L-asparagine [cytoplasm] + 0.00149 zymosterol [cytoplasm] + 0.18369 L-serine [cytoplasm] + 0.00654 L-cysteine [cytoplasm] + 0.00238 dCMP [cytoplasm] + 0.00238 dGMP [cytoplasm] + 0.00357 dTMP [cytoplasm] + 0.51372 glycogen [cytoplasm] + 0.06569 L-histidine [cytoplasm] + 0.19092 L-isoleucine [cytoplasm] + 0.16318 L-proline [cytoplasm] + 0.18964 L-threonine [cytoplasm] + 0.02814 L-tryptophan [cytoplasm] + 0.29367 L-leucine [cytoplasm] + 0.28356 L-lysine [cytoplasm] + 0.13267 L-phenylalanine [cytoplasm] + 0.01982 sulphate [cytoplasm] + 0.10106 L-tyrosine [cytoplasm] + 0.00069 ergosterol [cytoplasm] + 0.26216 L-valine [cytoplasm] + 1.12434 (1-3)-beta-D-glucan [cytoplasm] + 0.80045 mannan [cytoplasm] + 0.0019 phosphatidyl-L-serine [endosomal membrane] + 0.059 triglyceride [lipid particle] + 0.004777 1-phosphatidyl-1D-myo-inositol [endosomal membrane] + 0.0038 phosphatidylethanolamine [lipid particle] + 0.0057 phosphatidylcholine [lipid particle] + 0.000943 phosphatidate [lipid particle] → 17.05 H+_p+1 [cytoplasm] + 17.05 phosphate [cytoplasm] + 17.05 ADP [cytoplasm] + biomass [cytoplasm] | several | - | - | -
L-Serine hydro-lyase (adding homocysteine) Glycine, serine and threonine metabolism EC:4.2.1.22 | hydrogen sulfide + H+_p+1 + L-serine ⇌ L-cysteine + H2O | cytoplasm | 4.2.1.22 | COBRAProtein253 | -
MDHy | (S)-malate + NADP(+)_C21H28N7O17P3 ⇌ H+_p+1 + oxaloacetate + NADPH | cytoplasm | 1.1.1.37 | COBRAProtein481 | -
Glycerone phosphate phosphohydrolase (alkaline optimum) EC:3.1.3.1 | Dihydroxy-Acetone + phosphate ⇌ dihydroxyacetone phosphate + H2O + 2 H+_p+1 | cytoplasm | 3.1.3.2 | COBRAProtein94 | -
alcohol dehydrogenase, (acetaldehyde to ethanol) | NADH + acetaldehyde → NAD + ethanol | cytoplasm | 1.1.1.1 | COBRAProtein119 or YALI1_A16292g or YALI1_D33961g or COBRAProtein122 or COBRAProtein123 | -
Catalase A, peroxisomal (ethanol) | ethanol [cytoplasm] + hydrogen peroxide [peroxisome] → acetaldehyde [cytoplasm] + 2 H2O [peroxisome] | several | 1.11.1.6 | COBRAProtein227 | -
chorismate pyruvate lyase | chorismate → pyruvate + 4-hydroxybenzoate | cytoplasm | 4.1.3.40 | - | -
CMP nucleosidase | H2O + CMP → cytosine + ribose-5-phosphate | cytoplasm | 3.2.2.10 | - | -
yUMP synthetase | uracil + ribose-5-phosphate ⇌ H2O + pseudouridine 5'-phosphate | cytoplasm | 5.4.99.-, 5.4.99.25 | YALI1_F24171g or YALI1_D33465g or COBRAProtein679 | -
ATP deamination | H2O + ATP → ammonium + ITP | cytoplasm | - | - | -
dATP deamination | H2O + dATP → 4 H+_p+1 + ammonium + dITP | cytoplasm | - | - | -
ADP deamination | H2O + ADP → ammonium + IDP | cytoplasm | - | - | -
dADP deamination | H2O + dADP → 3 H+_p+1 + ammonium + dIDP | cytoplasm | - | - | -
dihydroneopterin triphosphate pyrophosphatase | H2O + 7,8-dihydroneopterin 3'-triphosphate → diphosphate + 7,8-dihydroneopterin 3'-phosphate | cytoplasm | - | - | -
fructose-1-phosphate kinase | ATP + D-fructose 1-phosphate → ADP + D-fructose 1,6-bisphosphate | cytoplasm | 2.7.1.11, 2.7.1.56 | - | -
guanosine kinase | ATP + guanosine → GMP + ADP | cytoplasm | 2.7.1.73 | - | -
yeast 8 biomass pseudoreaction | 1.1348 (1-6)-beta-D-glucan [endosome] + 59.276 H2O [cytoplasm] + 0.046 AMP [cytoplasm] + 0.0036 dAMP [cytoplasm] + 0.046 GMP [cytoplasm] + 0.0447 CMP [cytoplasm] + 59.276 ATP [cytoplasm] + 0.0599 UMP [cytoplasm] + 0.4588 Ala-tRNA(Ala) [cytoplasm] + 0.0234 trehalose [cytoplasm] + 0.1607 Arg-tRNA(Arg) [cytoplasm] + 0.1017 Asn-tRNA(Asn) [cytoplasm] + 0.2975 Asp-tRNA(Asp) [cytoplasm] + 1e-06 chitin [cytoplasm] + 0.0066 Cys-tRNA(Cys) [cytoplasm] + 0.0024 dCMP [cytoplasm] + 0.0024 dGMP [cytoplasm] + 0.0036 dTMP [cytoplasm] + 0.5185 glycogen [cytoplasm] + 0.1054 Gln-tRNA(Gln) [cytoplasm] + 0.3018 Glu-tRNA(Glu) [cytoplasm] + 0.2904 Gly-tRNA(Gly) [cytoplasm] + 0.0663 His-tRNA(His) [cytoplasm] + 0.1927 Ile-tRNA(Ile) [cytoplasm] + 0.2964 Leu-tRNA(Leu) [cytoplasm] + 0.2862 Lys-tRNA(Lys) [cytoplasm] + 0.0507 Met-tRNA(Met) [cytoplasm] + 0.1339 Phe-tRNA(Phe) [cytoplasm] + 0.1647 Pro-tRNA(Pro) [cytoplasm] + 0.00099 riboflavin [cytoplasm] + 0.1854 Ser-tRNA(Ser) [cytoplasm] + 0.02 sulphate [cytoplasm] + 0.1914 Thr-tRNA(Thr) [cytoplasm] + 0.0284 Trp-tRNA(Trp) [cytoplasm] + 0.102 Tyr-tRNA(Tyr) [cytoplasm] + 0.2646 Val-tRNA(Val) [cytoplasm] + 1.1348 (1-3)-beta-D-glucan [cytoplasm] + 0.8079 mannan [cytoplasm] + lipid [cytoplasm] + 1e-06 heme a [cytoplasm] → 59.305 H+_p+1 [cytoplasm] + 58.7 phosphate [cytoplasm] + 59.276 ADP [cytoplasm] + 0.4588 tRNA(Ala) [cytoplasm] + 0.1607 tRNA(Arg) [cytoplasm] + 0.1017 tRNA(Asn) [cytoplasm] + 0.2975 tRNA(Asp) [cytoplasm] + 0.0066 tRNA(Cys) [cytoplasm] + 0.1054 tRNA(Gln) [cytoplasm] + 0.3018 tRNA(Glu) [cytoplasm] + 0.2904 tRNA(Gly) [cytoplasm] + 0.0663 tRNA(His) [cytoplasm] + 0.1927 tRNA(Ile) [cytoplasm] + 0.2964 tRNA(Leu) [cytoplasm] + 0.2862 tRNA(Lys) [cytoplasm] + 0.0507 tRNA(Met) [cytoplasm] + 0.1339 tRNA(Phe) [cytoplasm] + 0.1647 tRNA(Pro) [cytoplasm] + 0.1854 tRNA(Ser) [cytoplasm] + 0.1914 tRNA(Thr) [cytoplasm] + 0.0284 tRNA(Trp) [cytoplasm] + 0.102 tRNA(Tyr) [cytoplasm] + 0.2646 tRNA(Val) [cytoplasm] + biomass [cytoplasm] | several | - | - | - Closed in the default model.
biomass_C | 23.09 H2O [cytoplasm] + 0.055401 AMP [cytoplasm] + 0.01007 dAMP [cytoplasm] + 0.050871 GMP [cytoplasm] + 0.05721 CMP [cytoplasm] + 23.09 ATP [cytoplasm] + 0.059363 UMP [cytoplasm] + 0.00686 trehalose [cytoplasm] + 0.003029 zymosterol [cytoplasm] + 0.868358 chitin [cytoplasm] + 0.010436 dCMP [cytoplasm] + 0.009226 dGMP [cytoplasm] + 0.010353 dTMP [cytoplasm] + 0.02 sulphate [cytoplasm] + 0.035251 ergosterol [cytoplasm] + 0.943397 (1-3)-beta-D-glucan [cytoplasm] + 0.235849 mannan [cytoplasm] + 3.5e-05 phosphatidyl-L-serine [endosomal membrane] + 0.000234 triglyceride [lipid particle] + 7.5e-05 1-phosphatidyl-1D-myo-inositol [endosomal membrane] + 0.000237 phosphatidylethanolamine [lipid particle] + 0.000346 phosphatidylcholine [lipid particle] + 5.8e-05 phosphatidate [lipid particle] + 0.172773 Protein-incorporated L-valine_C5H11NO2 requirement (experimental B split) [cytoplasm] + 0.567939 Protein-incorporated L-alanine_C3H7NO2 requirement (experimental B split) [cytoplasm] + 0.125563 Protein-incorporated L-arginine_C6H14N4O2 requirement (experimental B split) [cytoplasm] + 0.186498 Protein-incorporated L-asparagine_C4H8N2O3 requirement (experimental B split) [cytoplasm] + 0.186531 Protein-incorporated L-aspartate_C4H7NO4 requirement (experimental B split) [cytoplasm] + 0.003632 Protein-incorporated L-cysteine_C3H7NO2S requirement (experimental B split) [cytoplasm] + 0.243866 Protein-incorporated L-glutamine_C5H10N2O3 requirement (experimental B split) [cytoplasm] + 0.243904 Protein-incorporated L-glutamate_C5H9NO4 requirement (experimental B split) [cytoplasm] + 0.509943 Protein-incorporated L-glycine_C2H5NO2 requirement (experimental B split) [cytoplasm] + 0.053881 Protein-incorporated L-histidine_C6H9N3O2 requirement (experimental B split) [cytoplasm] + 0.090566 Protein-incorporated L-isoleucine_C6H13NO2 requirement (experimental B split) [cytoplasm] + 0.19455 Protein-incorporated L-leucine_C6H13NO2 requirement (experimental B split) [cytoplasm] + 0.275005 Protein-incorporated L-lysine_C6H14N2O2 requirement (experimental B split) [cytoplasm] + 0.044232 Protein-incorporated L-methionine_C5H11NO2S requirement (experimental B split) [cytoplasm] + 0.082571 Protein-incorporated L-phenylalanine_C9H11NO2 requirement (experimental B split) [cytoplasm] + 0.206372 Protein-incorporated L-proline_C5H9NO2 requirement (experimental B split) [cytoplasm] + 0.284699 Protein-incorporated L-serine_C3H7NO3 requirement (experimental B split) [cytoplasm] + 0.210543 Protein-incorporated L-threonine_C4H9NO3 requirement (experimental B split) [cytoplasm] + 0.002154 Protein-incorporated L-tryptophan_C11H12N2O2 requirement (experimental B split) [cytoplasm] + 0.041282 Protein-incorporated L-tyrosine_C9H11NO3 requirement (experimental B split) [cytoplasm] + 0.0001 ubiquinone-9 [mitochondria] → 23.09 H+_p+1 [cytoplasm] + 23.09 phosphate [cytoplasm] + 23.09 ADP [cytoplasm] + biomass [cytoplasm] | several | - | - | -
insosine kinase | ATP + inosine → IMP + ADP | cytoplasm | 2.7.1.73 | - | -
nucleoside-triphosphatase (dGTP) | H2O + dGTP → phosphate + dGDP | cytoplasm | 3.6.1.-, 3.6.1.15 | - | -
nucleoside-diphosphatase (dGDP) | H2O + dGDP → phosphate + dGMP | cytoplasm | 3.6.1.55, 3.6.1.6, 3.1.3.5 | - | -
panthetheine-phosphate adenylyltransferase | ATP + pantetheine 4'-phosphate → 2 H+_p+1 + diphosphate + 3'-dephospho-CoA | mitochondria | 2.7.7.3 | - | -
5-formethyltetrahydrofolate cyclo-ligase | ATP + 5-formyltetrahydrofolic acid + H+_p+1 → phosphate + ADP + 5,10-methenyl-THF | mitochondria | 6.3.3.2 | - | -
L-1-pyrroline-3-hydroxy-5-carboxylate spontaneous conversion to L-4-hydroxyglutamate semialdehyde | H2O + H+_p+1 + 1-pyrroline-3-hydroxy-5-carboxylic acid → L-4-hydroxyglutamic semialdehyde | mitochondria | - | - | -
pyridoxal kinase | ATP + pyridoxal → ADP + pyridoxal 5'-phosphate | cytoplasm | 2.7.1.35 | COBRAProtein874 | -
pyrimidine-nucleoside phosphorylase (uracil) | phosphate + uridine ⇌ uracil + alpha-D-ribose 1-phosphate | cytoplasm | 2.4.2.2, 2.4.2.3, 2.4.2.4 | - | -
thiamine-phosphate kinase | ATP + TMP → ADP + TDP | cytoplasm | 2.7.4.16, 2.7.4.9 | - | -
thymidine kinase (ATP:thymidine) | ATP + thymidine → ADP + dTMP | cytoplasm | 2.7.1.145, 2.7.1.21, 2.7.1.76 | - | -
sedoheptulose bisphosphatase | sedoheptulose 1,7-bisphosphate + H2O → phosphate + sedoheptulose 7-phosphate | cytoplasm | - | YALI1_D11686g | -
cis-aconitate(3-) to isocitrate | H2O + cis-aconitate ⇌ isocitrate | cytoplasm | 4.2.1.3, 4.2.1.- | YALI1_D11984g or YALI1_E17935g | -
succinyl-CoA:acetate CoA transferase | succinyl-CoA + acetate ⇌ acetyl-CoA + succinate | mitochondria | 3.1.2.1 | COBRAProtein87 | -
uridine hydrolase | H2O + uridine → uracil + D-ribose | cytoplasm | 3.2.2.3, 3.2.2.8 | YALI1_F05220g | -
DAG kinase | CTP + diglyceride → H+_p+1 + phosphatidate + CDP | endosomal membrane | - | YALI1_F25444g | - Closed in the default model.
lysoPA phosphatase, cytoplasm | H2O + 1-acyl-sn-glycerol 3-phosphate → phosphate + 1-monoglyceride | cytoplasm | - | YALI1_F34187g | -
lysoPA phosphatase, vacuolar membrane | H2O + 1-acyl-sn-glycerol 3-phosphate → phosphate + 1-monoglyceride | vacuolar membrane | - | YALI1_B19107g | -
lysoPA phosphatase, Golgi membrane | H2O + 1-acyl-sn-glycerol 3-phosphate → phosphate + 1-monoglyceride | Golgi membrane | - | YALI1_B19107g | -
PC phospholipase A2, lipid particle | H2O + phosphatidylcholine → H+_p+1 + fatty acid + 1-acylglycerophosphocholine | lipid particle | 3.1.1.- | YALI1_F13550g | -
PA kinase, vacuolar membrane | ATP + phosphatidate ⇌ ADP + 1,2-diacylglycerol 3-diphosphate | vacuolar membrane | - | - | -
1-acyl-sn-gylcerol-3-phosphate acyltransferase | acyl-CoA + 1-acyl-sn-glycerol 3-phosphate → CoA + phosphatidate | endosomal membrane | 2.3.1.51 | YALI1_E22736g or YALI1_F25951g | - Closed in the default model.
1-acyl-sn-gylcerol-3-phosphate acyltransferase | acyl-CoA + 1-acyl-sn-glycerol 3-phosphate → CoA + phosphatidate | lipid particle | 2.3.1.51, 3.1.1.- | YALI1_E22736g or YALI1_F13550g or YALI1_D21511g | -
fatty-acid--CoA ligase (octadecadienoate), ER membrane | CoA + ATP + linoleate → diphosphate + AMP + linoleoyl-CoA | endosomal membrane | - | YALI1_D22124g | -
fatty-acid--CoA ligase (octadecadienoate), lipid particle | CoA + ATP + linoleate → diphosphate + AMP + linoleoyl-CoA | lipid particle | - | YALI1_D22124g | -
fatty-acid--CoA ligase (octadecadienoate), peroxisome | CoA + ATP + linoleate → AMP + diphosphate + linoleoyl-CoA | peroxisome | - | YALI1_E19172g | -
glycerol transport, mm - cy | glycerol [mitochondrial membrane] ⇌ glycerol [cytoplasm] | several | - | - | -
L-asparaginase | H2O + L-asparagine ⇌ ammonium + L-aspartate | cytoplasm | 3.5.1.1, 3.5.1.38, 3.5.5.4 | - | -
2-Deoxy-D-Ribose transport | 2-deoxy-D-ribose [cytoplasm] ⇌ 2-Deoxy-D-Ribose [extracellular] | several | - | YALI1_D23885g | -
Nucleoside-triphosphatase (ATP) | ATP + H2O → ADP + phosphate | cytoplasm | 7.1.2.2 | COBRAProtein663 or COBRAProtein94 | -
Oxaloacetate decarboxylase | oxaloacetate → CO2 + pyruvate | mitochondria | 1.1.1.38 | COBRAProtein484 | -
Sphinganine phosphate lyase | sphinganine 1-phosphate [endoplasmic reticulum] ⇌ O-phosphoethanolamine [cytoplasm] + hexadecanal [cytoplasm] | several | 4.1.2.27 | COBRAProtein583 | -
Glucose-6-phosphate phosphatase, edoplasmic reticular | D-glucose [cytoplasm] + phosphate [endoplasmic reticulum] ⇌ D-glucose 6-phosphate [cytoplasm] + H2O [endoplasmic reticulum] | several | 3.1.3.2 | COBRAProtein94 | -
Nucleoside-triphosphatase (UTP) | UTP + H2O → UDP + phosphate | cytoplasm | 3.1.3.2 | COBRAProtein94 | -
Phosphogluconate phosphatase | D-gluconate [cytoplasm] + phosphate [cytoplasm] ⇌ 6-phospho-D-gluconate [cytoplasm] + H2O [peroxisome] | several | 3.1.3.2 | COBRAProtein94 | -
Nucleoside diphosphatase  ADP | ADP + H2O → AMP + phosphate | cytoplasm | 3.1.3.2 | COBRAProtein94 | -
PGAM1 PhosHydro | phosphoenolpyruvate + H2O → pyruvate + phosphate | cytoplasm | 3.1.3.2 | COBRAProtein94 | -
Nucleoside-triphosphatase (GTP) | GTP + H2O → GDP + phosphate | cytoplasm | 3.1.3.2 | COBRAProtein94 | -
Biomass incorporation of L-valine_C5H11NO2 through charged tRNA | Val-tRNA(Val) → Protein-incorporated L-valine_C5H11NO2 requirement (experimental B split) + tRNA(Val) | cytoplasm | - | - | -
Biomass incorporation of L-alanine_C3H7NO2 through charged tRNA | Ala-tRNA(Ala) → Protein-incorporated L-alanine_C3H7NO2 requirement (experimental B split) + tRNA(Ala) | cytoplasm | - | - | -
Biomass incorporation of L-arginine_C6H14N4O2 through charged tRNA | Arg-tRNA(Arg) → Protein-incorporated L-arginine_C6H14N4O2 requirement (experimental B split) + tRNA(Arg) | cytoplasm | - | - | -
Biomass incorporation of L-asparagine_C4H8N2O3 through charged tRNA | Asn-tRNA(Asn) → Protein-incorporated L-asparagine_C4H8N2O3 requirement (experimental B split) + tRNA(Asn) | cytoplasm | - | - | -
Biomass incorporation of L-aspartate_C4H7NO4 through charged tRNA | Asp-tRNA(Asp) → Protein-incorporated L-aspartate_C4H7NO4 requirement (experimental B split) + tRNA(Asp) | cytoplasm | - | - | -
Biomass incorporation of L-cysteine_C3H7NO2S through charged tRNA | Cys-tRNA(Cys) → Protein-incorporated L-cysteine_C3H7NO2S requirement (experimental B split) + tRNA(Cys) | cytoplasm | - | - | -
Biomass incorporation of L-glutamine_C5H10N2O3 through charged tRNA | Gln-tRNA(Gln) → Protein-incorporated L-glutamine_C5H10N2O3 requirement (experimental B split) + tRNA(Gln) | cytoplasm | - | - | -
Biomass incorporation of L-glutamate_C5H9NO4 through charged tRNA | Glu-tRNA(Glu) → Protein-incorporated L-glutamate_C5H9NO4 requirement (experimental B split) + tRNA(Glu) | cytoplasm | - | - | -
Biomass incorporation of L-glycine_C2H5NO2 through charged tRNA | Gly-tRNA(Gly) → Protein-incorporated L-glycine_C2H5NO2 requirement (experimental B split) + tRNA(Gly) | cytoplasm | - | - | -
Biomass incorporation of L-histidine_C6H9N3O2 through charged tRNA | His-tRNA(His) → Protein-incorporated L-histidine_C6H9N3O2 requirement (experimental B split) + tRNA(His) | cytoplasm | - | - | -
Biomass incorporation of L-isoleucine_C6H13NO2 through charged tRNA | Ile-tRNA(Ile) → Protein-incorporated L-isoleucine_C6H13NO2 requirement (experimental B split) + tRNA(Ile) | cytoplasm | - | - | -
Biomass incorporation of L-leucine_C6H13NO2 through charged tRNA | Leu-tRNA(Leu) → Protein-incorporated L-leucine_C6H13NO2 requirement (experimental B split) + tRNA(Leu) | cytoplasm | - | - | -
Biomass incorporation of L-lysine_C6H14N2O2 through charged tRNA | Lys-tRNA(Lys) → Protein-incorporated L-lysine_C6H14N2O2 requirement (experimental B split) + tRNA(Lys) | cytoplasm | - | - | -
Biomass incorporation of L-methionine_C5H11NO2S through charged tRNA | Met-tRNA(Met) → Protein-incorporated L-methionine_C5H11NO2S requirement (experimental B split) + tRNA(Met) | cytoplasm | - | - | -
Biomass incorporation of L-phenylalanine_C9H11NO2 through charged tRNA | Phe-tRNA(Phe) → Protein-incorporated L-phenylalanine_C9H11NO2 requirement (experimental B split) + tRNA(Phe) | cytoplasm | - | - | -
Biomass incorporation of L-proline_C5H9NO2 through charged tRNA | Pro-tRNA(Pro) → Protein-incorporated L-proline_C5H9NO2 requirement (experimental B split) + tRNA(Pro) | cytoplasm | - | - | -
Biomass incorporation of L-serine_C3H7NO3 through charged tRNA | Ser-tRNA(Ser) → Protein-incorporated L-serine_C3H7NO3 requirement (experimental B split) + tRNA(Ser) | cytoplasm | - | - | -
Biomass incorporation of L-threonine_C4H9NO3 through charged tRNA | Thr-tRNA(Thr) → Protein-incorporated L-threonine_C4H9NO3 requirement (experimental B split) + tRNA(Thr) | cytoplasm | - | - | -
Biomass incorporation of L-tryptophan_C11H12N2O2 through charged tRNA | Trp-tRNA(Trp) → Protein-incorporated L-tryptophan_C11H12N2O2 requirement (experimental B split) + tRNA(Trp) | cytoplasm | - | - | -
Biomass incorporation of L-tyrosine_C9H11NO3 through charged tRNA | Tyr-tRNA(Tyr) → Protein-incorporated L-tyrosine_C9H11NO3 requirement (experimental B split) + tRNA(Tyr) | cytoplasm | - | - | -
5'-nucleotidase (dUMP) | H2O + dUMP → phosphate + 2'-deoxyuridine | cytoplasm | 3.1.3.-, 3.1.3.2, 3.1.3.31, 3.1.3.5, 3.1.3.89 | - | -
deoxyuridine kinase (ATP:deoxyuridine) | ATP + 2'-deoxyuridine → ADP + dUMP | cytoplasm | 2.7.1.145, 2.7.1.21 | - | -
DGPP phosphatase | H2O + 1,2-diacylglycerol 3-diphosphate → H+_p+1 + phosphate + phosphatidate | Golgi membrane | - | YALI1_B19107g | -
PA kinase, Golgi membrane | ATP + phosphatidate ⇌ ADP + 1,2-diacylglycerol 3-diphosphate | Golgi membrane | - | - | -
lysoPE acyltransferase, lipid particle | acyl-CoA + 1-acylglycerophosphoethanolamine → CoA + phosphatidylethanolamine | lipid particle | 3.1.1.- | COBRAProtein924 | -
PE phospholipase A2, lipid particle | H2O + phosphatidylethanolamine → H+_p+1 + fatty acid + 1-acylglycerophosphoethanolamine | lipid particle | 3.1.1.- | YALI1_F13550g | -

Genes: YALI1_F11635g, YALI1_A21156g, COBRAProtein538, YALI1_A20611g, YALI1_C25093g, YALI1_B30275g, COBRAProtein601, YALI1_F15961g, YALI1_D04261g, YALI1_F39330g, YALI1_B05072g, YALI1_E17258g, YALI1_C09285g, YALI1_A12688g, COBRAProtein92, YALI1_E38701g, COBRAProtein94, YALI1_F30289g, YALI1_F33143g, COBRAProtein653, YALI1_F12969g, YALI1_F24171g, YALI1_D33465g, COBRAProtein679, COBRAProtein874, COBRAProtein875, COBRAProtein119, YALI1_A16292g, YALI1_D33961g, COBRAProtein122, COBRAProtein123, YALI1_D11686g, YALI1_D11984g, YALI1_E17935g, COBRAProtein87, YALI1_F05220g, YALI1_F25444g, YALI1_B19107g, YALI1_F34187g, COBRAProtein924, YALI1_F13550g, YALI1_E22736g, YALI1_F25951g, YALI1_D21511g, YALI1_D22124g, YALI1_E19172g, YALI1_D23885g, COBRAProtein663, COBRAProtein257, COBRAProtein253, COBRAProtein481, COBRAProtein484, COBRAProtein583, COBRAProtein227